One subsystem of CA (cumbof/muODE), a genome-scale metabolic model of an organism or community that the file does not name: 8 reactions and 7 genes.

1. L-Asparagine amidohydrolase, EC 3.5.1.38, 3.5.1.1
   H2O + L-Asparagine -> NH3 + L-Aspartate  (cytosol)
   KEGG R00485; MetaNetX MNXR96056

2. L-Aspartate ammonia-lyase, EC 3.5.1.38, 3.5.1.1
   L-Aspartate -> NH3 + Fumarate  (cytosol)
   KEGG R00490; MetaNetX MNXR96099

3. D-Glutamine amidohydrolase, EC 3.5.1.38, 3.5.1.1
   H2O + D-Glutamine -> NH3 + D-Glutamate  (cytosol)
   KEGG R01579; MetaNetX MNXR107063

4. glutamine synthetase, putative, EC 6.3.1.2
   ATP + NH3 + Undecaprenyl-diphospho-N-acetylmuramoyl-(N-acetylglucosamine)-L-alanyl-D-glutamyl-L-lysyl-D-alanyl-D-alanine -> Phosphate + H+ + ADP + Undecaprenyl-diphospho-N-acetylmuramoyl-(N-acetylglucosamine)-L-alanyl-D-glutaminyl-L-lysyl-D-alanyl-D-alanine  (cytosol)
   Genes: AAVN02000002_1_277

5. glutamine synthetase, putative, EC 6.3.1.2
   ATP + NH3 + Undecaprenyl-diphospho-N-acetylmuramoyl--N-acetylglucosamine-L-ala-D-glu-meso-2-6-diaminopimeloyl-D-ala-D-ala -> Phosphate + H+ + ADP + Undecaprenyl-diphospho-N-acetylmuramoyl-(N-acetylglucosamine)-L-alanyl-D-glutaminyl-meso-2,6-diaminopimeloyl-D-alanyl-D-alanine  (cytosol)
   Genes: AAVN02000002_1_277

6. L-Glutamate:NADP+ oxidoreductase (deaminating), EC 1.4.1.3, 1.4.1.4
   H2O + NADP + L-Glutamate <-> H+ + NADPH + 2-Oxoglutarate + NH3  (cytosol)
   Genes: ((AAVN02000002_1_298 or AAVN02000004_1_115 or AAVN02000005_1_80 or AAVN02000008_1_65) and AAVN02000005_1_79) or AAVN02000001_1_161
   KEGG R00248; MetaNetX MNXR100086

7. L-Glutamate:ammonia ligase (ADP-forming), EC 6.3.1.2
   ATP + L-Glutamate + NH3 -> Phosphate + H+ + ADP + L-Glutamine  (cytosol)
   Genes: AAVN02000002_1_277
   KEGG R00253; MetaNetX MNXR100024

8. L-Glutamine amidohydrolase, EC 3.5.1.38, 3.5.1.1
   H2O + L-Glutamine -> L-Glutamate + NH3  (cytosol)
   KEGG R00256; MetaNetX MNXR100030

Subsystem: ammonia assimilation cycle III